NAD Metabolism in Akkermansia muciniphila
Subsystem of Akkermansia muciniphila ATCC BAA 835 (maitevs/proyecto_redes), a genome-scale metabolic model of Akkermansia muciniphila. It holds 3 reactions and 4 genes.
The model file names no subsystems; reactions are grouped by the subsystem or pathway that their identifiers have in BiGG, VMH, KEGG or MetaCyc, so a group may be only a fragment of its pathway.

reaction | equation | compartment | EC | gene rule | PMID
L-aspartate oxidase | L-aspartate + FMN → Reduced FMN + H+ + Iminoaspartate | cytosol | - | 349741.23.peg.1219 | -
NAD Synthase (Glutamine-Hydrolysing) | ATP-energy + Deamino-NAD+ + L-glutamine + H2O → AMP + L-glutamate + H+ + NAD+ + Diphosphate | cytosol | 6.3.5.1 | 349741.23.peg.721 or 349741.23.peg.194 | -
Nicotinate D-Ribonucleotide Phosphohydrolase | H2O + Nicotinate-D-ribonucleotide → Nicotinate-D-ribonucleoside + phosphate | cytosol | 3.1.3.-, 3.1.3.5 | 349741.23.peg.1094 | -

Genes: 349741.23.peg.1219, 349741.23.peg.721, 349741.23.peg.194, 349741.23.peg.1094